EMBL GEMs Acinetobacter guillouiae NIPH 991: Tyrosine metabolism
Organism: Acinetobacter guillouiae NIPH 991
6 reactions and 5 genes.
The model file names no subsystems; reactions are grouped by the subsystem or pathway that their identifiers have in BiGG, VMH, KEGG or MetaCyc, so a group may be only a fragment of its pathway.

1. 4 Hydroxyphenylpyruvateoxygen oxidoreductase, EC 1.13.11.27
   3-(4-Hydroxyphenyl)pyruvate + O2 => CO2 + Homogentisate  (cytosol)
   Genes: hppD [WP_004717360_1]

2. Homogentisateoxygen 1 2 oxidoreductase  decyclizing, EC 1.13.11.5
   O2 + Homogentisate => H+ + 4 Maleylacetoacetate  (cytosol)

3. Maleylacetoacetate isomerase, EC 5.2.1.2
   4 Maleylacetoacetate => 4 Fumarylacetoacetate  (cytosol)
   Genes: WP_004823237.1

4. Fumarylacetoacetase, EC 3.7.1.2
   H2O + 4 Fumarylacetoacetate => Acetoacetate + Fumarate + H+  (cytosol)
   Genes: WP_004823235.1

5. 4 carboxy 2 hydroxymuconate 6 semialdehyde dehydrogenase, EC 1.2.1.60
   H2O + Nicotinamide adenine dinucleotide + 2-Hydroxy-5-carboxymethylmuconate-Semialdehyde => 2 H+ + Nicotinamide adenine dinucleotide - reduced + 5-Carboxymethyl-2-hydroxymuconate  (cytosol)

6. 2-hydroxyhepta-2,4-diene-1,7-dioate isomerase
   2-Hydroxyhepta-2-4-dienedioate <=> 2-Oxohept-3-ene-1,7-dioate  (cytosol)
   Genes: WP_004817310.1 or WP_004818989.1

Genes: hppD, WP_004823235.1, WP_004817310.1, WP_004818989.1, WP_004823237.1